# Peptidoglycan biosynthesis - Acidithiobacillus ferrooxidans ATCC 23270
KEGG pathway afr00550
Organism: Acidithiobacillus ferrooxidans ATCC 23270 (Prokaryotes > Bacteria > other Pseudomonadota > Acidithiobacillus)
Projected from a reference pathway through KEGG orthologs, so not all of it need apply to this organism.
Class: Metabolism > Glycan biosynthesis and metabolism

Peptidoglycan is a macromolecule made of long aminosugar strands cross-linked by short peptides. It forms the cell wall in bacteria surrounding the cytoplasmic membrane. The glycan strands are typically comprised of repeating N-acetylglucosamine (GlcNAc) and N-acetylmuramic acid (MurNAc) disaccharides. Each MurNAc is linked to a peptide of three to five amino acid residues. Disaccharide subunits are first assembled on the cytoplasmic side of the bacterial membrane on a polyisoprenoid anchor (lipid I and II). Polymerization of disaccharide subunits by transglycosylases and cross-linking of glycan strands by transpeptidases occur on the other side of the membrane. Bacterial cell wall biosynthesis inhibitors form a major class of antibiotics.

Reactions
* UDP-N-acetyl-alpha-D-glucosamine => UDP-N-acetyl-3-(1-carboxyvinyl)-D-glucosamine. Phosphoenolpyruvate + UDP-N-acetyl-alpha-D-glucosamine <=> UDP-N-acetyl-3-(1-carboxyvinyl)-D-glucosamine + Orthophosphate (R00660, EC 2.5.1.7). Catalysed by UDP-N-acetylglucosamine 1-carboxyvinyltransferase: murA (AFE_3039).
* UDP-N-acetyl-3-(1-carboxyvinyl)-D-glucosamine => UDP-N-acetylmuramate. UDP-N-acetylmuramate + NAD+ <=> UDP-N-acetyl-3-(1-carboxyvinyl)-D-glucosamine + NADH + H+ (R03191, EC 1.3.1.98). Catalysed by UDP-N-acetylmuramate dehydrogenase: murB (AFE_0204).
* UDP-N-acetylmuramate => UDP-N-acetylmuramoyl-L-alanine. ATP + UDP-N-acetylmuramate + L-Alanine <=> ADP + Orthophosphate + UDP-N-acetylmuramoyl-L-alanine (R03193, EC 6.3.2.8). Catalysed by UDP-N-acetylmuramate--alanine ligase: murC (AFE_0205).
* UDP-N-acetylmuramoyl-L-alanine => UDP-N-acetylmuramoyl-L-alanyl-D-glutamate. ATP + UDP-N-acetylmuramoyl-L-alanine + D-Glutamate <=> ADP + Orthophosphate + UDP-N-acetylmuramoyl-L-alanyl-D-glutamate (R02783, EC 6.3.2.9). Catalysed by UDP-N-acetylmuramoylalanine--D-glutamate ligase: murD (AFE_0208).
* UDP-N-acetylmuramoyl-L-alanyl-gamma-D-glutamyl-L-lysine + D-Alanyl-D-alanine => UDPMurNAc(oyl-L-Ala-D-gamma-Glu-L-Lys-D-Ala-D-Ala). ATP + UDP-N-acetylmuramoyl-L-alanyl-gamma-D-glutamyl-L-lysine + D-Alanyl-D-alanine <=> ADP + Orthophosphate + UDPMurNAc(oyl-L-Ala-D-gamma-Glu-L-Lys-D-Ala-D-Ala) (R04573, EC 6.3.2.10). Catalysed by UDP-N-acetylmuramoyl-tripeptide--D-alanyl-D-alanine ligase: murF (AFE_0210).
* UDPMurNAc(oyl-L-Ala-D-gamma-Glu-L-Lys-D-Ala-D-Ala) + di-trans,poly-cis-Undecaprenyl phosphate => MurAc(oyl-L-Ala-D-gamma-Glu-L-Lys-D-Ala-D-Ala)-diphospho-undecaprenol. UDPMurNAc(oyl-L-Ala-D-gamma-Glu-L-Lys-D-Ala-D-Ala) + di-trans,poly-cis-Undecaprenyl phosphate <=> UMP + MurAc(oyl-L-Ala-D-gamma-Glu-L-Lys-D-Ala-D-Ala)-diphospho-undecaprenol (R05629, EC 2.7.8.13). Catalysed by phospho-N-acetylmuramoyl-pentapeptide-transferase: mraY (AFE_0209).
* MurAc(oyl-L-Ala-D-gamma-Glu-L-Lys-D-Ala-D-Ala)-diphospho-undecaprenol => Undecaprenyl-diphospho-N-acetylmuramoyl-(N-acetylglucosamine)-L-alanyl-gamma-D-glutamyl-L-lysyl-D-alanyl-D-alanine. MurAc(oyl-L-Ala-D-gamma-Glu-L-Lys-D-Ala-D-Ala)-diphospho-undecaprenol + UDP-N-acetyl-alpha-D-glucosamine <=> Undecaprenyl-diphospho-N-acetylmuramoyl-(N-acetylglucosamine)-L-alanyl-gamma-D-glutamyl-L-lysyl-D-alanyl-D-alanine + UDP (R05662, EC 2.4.1.227). Catalysed by UDP-N-acetylglucosamine--N-acetylmuramyl-(pentapeptide) pyrophosphoryl-undecaprenol N-acetylglucosamine transferase: murG (AFE_0206).
* UDP-N-acetylmuramoyl-L-alanyl-D-glutamate => UDP-N-acetylmuramoyl-L-alanyl-gamma-D-glutamyl-meso-2,6-diaminopimelate. ATP + UDP-N-acetylmuramoyl-L-alanyl-D-glutamate + meso-2,6-Diaminoheptanedioate <=> ADP + Orthophosphate + UDP-N-acetylmuramoyl-L-alanyl-gamma-D-glutamyl-meso-2,6-diaminopimelate (R02788, EC 6.3.2.13). Catalysed by UDP-N-acetylmuramoyl-L-alanyl-D-glutamate--2,6-diaminopimelate ligase: murE (AFE_0211).
* UDP-N-acetylmuramoyl-L-alanyl-gamma-D-glutamyl-meso-2,6-diaminopimelate + D-Alanyl-D-alanine => UDP-N-acetylmuramoyl-L-alanyl-D-glutamyl-6-carboxy-L-lysyl-D-alanyl-D-alanine. ATP + UDP-N-acetylmuramoyl-L-alanyl-gamma-D-glutamyl-meso-2,6-diaminopimelate + D-Alanyl-D-alanine <=> ADP + Orthophosphate + UDP-N-acetylmuramoyl-L-alanyl-D-glutamyl-6-carboxy-L-lysyl-D-alanyl-D-alanine (R04617, EC 6.3.2.10). Catalysed by UDP-N-acetylmuramoyl-tripeptide--D-alanyl-D-alanine ligase: murF.
* UDP-N-acetylmuramoyl-L-alanyl-D-glutamyl-6-carboxy-L-lysyl-D-alanyl-D-alanine + di-trans,poly-cis-Undecaprenyl phosphate => Undecaprenyl-diphospho-N-acetylmuramoyl-L-alanyl-D-glutamyl-meso-2,6-diaminopimeloyl-D-alanyl-D-alanine. UDP-N-acetylmuramoyl-L-alanyl-D-glutamyl-6-carboxy-L-lysyl-D-alanyl-D-alanine + di-trans,poly-cis-Undecaprenyl phosphate <=> UMP + Undecaprenyl-diphospho-N-acetylmuramoyl-L-alanyl-D-glutamyl-meso-2,6-diaminopimeloyl-D-alanyl-D-alanine (R05630, EC 2.7.8.13). Catalysed by phospho-N-acetylmuramoyl-pentapeptide-transferase: mraY.
* Undecaprenyl-diphospho-N-acetylmuramoyl-L-alanyl-D-glutamyl-meso-2,6-diaminopimeloyl-D-alanyl-D-alanine => Undecaprenyl-diphospho-N-acetylmuramoyl-(N-acetylglucosamine)-L-alanyl-D-glutamyl-meso-2,6-diaminopimeloyl-D-alanyl-D-alanine. Undecaprenyl-diphospho-N-acetylmuramoyl-L-alanyl-D-glutamyl-meso-2,6-diaminopimeloyl-D-alanyl-D-alanine + UDP-N-acetyl-alpha-D-glucosamine <=> Undecaprenyl-diphospho-N-acetylmuramoyl-(N-acetylglucosamine)-L-alanyl-D-glutamyl-meso-2,6-diaminopimeloyl-D-alanyl-D-alanine + UDP (R05032, EC 2.4.1.227). Catalysed by UDP-N-acetylglucosamine--N-acetylmuramyl-(pentapeptide) pyrophosphoryl-undecaprenol N-acetylglucosamine transferase: murG.
* UDP-N-acetyl-3-(1-carboxyvinyl)-D-glucosamine => UDP-N-acetylmuramate. UDP-N-acetylmuramate + NADP+ <=> UDP-N-acetyl-3-(1-carboxyvinyl)-D-glucosamine + NADPH + H+ (R03192, EC 1.3.1.98). Catalysed by UDP-N-acetylmuramate dehydrogenase: murB.
* D-Alanine <=> D-Alanyl-D-alanine. ATP + 2 D-Alanine <=> ADP + Orthophosphate + D-Alanyl-D-alanine (R01150, EC 6.3.2.4). Catalysed by D-alanine-D-alanine ligase: ddlB (AFE_0203).
* di-trans,poly-cis-Undecaprenol => di-trans,poly-cis-Undecaprenyl phosphate. ATP + di-trans,poly-cis-Undecaprenol <=> ADP + di-trans,poly-cis-Undecaprenyl phosphate (R05626, EC 2.7.1.66). Catalysed by undecaprenol kinase: dgkA (AFE_0359).
* trans,trans-Farnesyl diphosphate => di-trans,poly-cis-Undecaprenyl diphosphate. trans,trans-Farnesyl diphosphate + 8 Isopentenyl diphosphate <=> di-trans,poly-cis-Undecaprenyl diphosphate + 8 Diphosphate (R06447, EC 2.5.1.31). Catalysed by undecaprenyl diphosphate synthase: uppS (AFE_1448).
* di-trans,poly-cis-Undecaprenyl diphosphate => di-trans,poly-cis-Undecaprenyl phosphate. di-trans,poly-cis-Undecaprenyl diphosphate + H2O <=> di-trans,poly-cis-Undecaprenyl phosphate + Orthophosphate (R05627, EC 3.6.1.27). Catalysed by undecaprenyl-diphosphatase: AFE_0636.

Other genes on the map
* ftsW (AFE_0207): cell division protein FtsW [K03588; EC 2.4.99.28]
* ftsI (AFE_0212): peptidoglycan synthetase FtsI [K03587; EC 3.4.16.4]
* dacB (AFE_1960): D-alanyl-D-alanine carboxypeptidase/D-alanyl-D-alanine-endopeptidase [K07259; EC 3.4.16.4, 3.4.21.-]
* AFE_2144: penicillin-binding protein 2, putative [K05515; EC 3.4.16.4]
* AFE_2172: beta-lactamase [K21469; EC 3.4.16.4]
* AFE_2223: penicillin-binding protein 1A, putative [K05366; EC 2.4.99.28, 3.4.16.4]
* AFE_2254: penicillin-binding protein 1C, putative [K05367; EC 2.4.99.28]
* AFE_2350: D-alanyl-D-alanine carboxypeptidase, putative [K07258; EC 3.4.16.4]
* mrdA (AFE_2565): penicillin-binding protein 2 [K05515; EC 3.4.16.4]
* rodA (AFE_2566): rod shape-determining protein RodA [K05837; EC 2.4.99.28]
* AFE_2567: D-alanyl-D-alanine carboxypeptidase [K07258; EC 3.4.16.4]
* AFE_2895: peptidoglycan synthetase FtsI, putative [K03587; EC 3.4.16.4]
* AFE_2923: D-alanyl-D-alanine carboxypeptidase [K07258; EC 3.4.16.4]

Compounds on the reference map, across all species
UDP-N-acetyl-alpha-D-glucosamine; D-Alanine; trans,trans-Farnesyl diphosphate; UDP-N-acetylmuramoyl-L-alanyl-D-glutamate; D-Alanyl-D-alanine; UDP-N-acetylmuramate; UDP-N-acetylmuramoyl-L-alanine; di-trans,poly-cis-Undecaprenyl diphosphate; UDP-N-acetyl-3-(1-carboxyvinyl)-D-glucosamine; UDPMurNAc(oyl-L-Ala-D-gamma-Glu-L-Lys-D-Ala-D-Ala); MurAc(oyl-L-Ala-D-gamma-Glu-L-Lys-D-Ala-D-Ala)-diphospho-undecaprenol; UDP-N-acetylmuramoyl-L-alanyl-gamma-D-glutamyl-meso-2,6-diaminopimelate; UDP-N-acetylmuramoyl-L-alanyl-D-glutamyl-6-carboxy-L-lysyl-D-alanyl-D-alanine; UDP-N-acetylmuramoyl-L-alanyl-gamma-D-glutamyl-L-lysine; Undecaprenyl-diphospho-N-acetylmuramoyl-(N-acetylglucosamine)-L-alanyl-gamma-D-glutamyl-L-lysyl-D-alanyl-D-alanine; Undecaprenyl-diphospho-N-acetylmuramoyl-(N-acetylglucosamine)-L-alanyl-D-isoglutaminyl-L-lysyl-D-alanyl-D-alanine; Undecaprenyl-diphospho-N-acetylmuramoyl-(N-acetylglucosamine)-L-alanyl-D-isoglutaminyl-L-lysyl-(glycyl)5-D-alanyl-D-alanine; Crosslinked peptidoglycan; Undecaprenyl-diphospho-N-acetylmuramoyl-L-alanyl-D-glutamyl-meso-2,6-diaminopimeloyl-D-alanyl-D-alanine; Undecaprenyl-diphospho-N-acetylmuramoyl-(N-acetylglucosamine)-L-alanyl-D-glutamyl-meso-2,6-diaminopimeloyl-D-alanyl-D-alanine; Undecaprenyl-diphospho-N-acetylmuramoyl-(N-acetylglucosamine)-L-alanyl-D-isoglutaminyl-L-lysyl-(glycyl)-D-alanyl-D-alanine; Undecaprenyl-diphospho-N-acetylmuramoyl-(N-acetylglucosamine)-L-alanyl-D-isoglutaminyl-L-lysyl-(glycyl)3-D-alanyl-D-alanine; Undecaprenyl-diphospho-N-acetylmuramoyl-(N-acetylglucosamine)-L-alanyl-gamma-D-glutamyl-L-lysyl-(L-alanyl-L-alanyl)-D-alanyl-D-alanine; Undecaprenyl-diphospho-N-acetylmuramoyl-(N-acetylglucosamine)-L-alanyl-gamma-D-glutamyl-L-lysyl-(L-alanyl)-D-alanyl-D-alanine; di-trans,poly-cis-Undecaprenyl phosphate; di-trans,poly-cis-Undecaprenol; UDP-N-acetyl-alpha-D-muramoyl-L-alanyl-L-glutamate

Related pathways
* D-Amino acid metabolism; Amino sugar and nucleotide sugar metabolism; Terpenoid backbone biosynthesis
